NT5046 (franciscozorrilla/melanie_screen_GEMs): Citric Acid Cycle
Organism: an organism or community that the file does not name
13 reactions and 11 genes.
The model file names no subsystems; reactions are grouped by the subsystem or pathway that their identifiers have in BiGG, VMH, KEGG or MetaCyc, so a group may be only a fragment of its pathway.

1. Fumarate reductase (FRD3), EC 1.3.99.1
   2-Demethylmenaquinol 8 + Fumarate => 2-Demethylmenaquinone 8 + Succinate  (cytosol)

2. Succinyl-CoA synthetase (ADP-forming) (SUCOAS), EC 6.2.1.5
   ATP + CoA + Succinate <=> ADP + Phosphate + Succinyl-CoA  (cytosol)

3. Fumarase (FUM), EC 4.2.1.2
   Fumarate + H2O <=> L-Malate  (cytosol)
   Genes: NZ_CP027002_1_2302 and NZ_CP027002_1_2303

4. Malate dehydrogenase (MDH), EC 1.1.1.37
   L-Malate + NAD+ <=> H+ + NADH + Oxaloacetate  (cytosol)
   Genes: NZ_CP027002_1_3284 or NZ_CP027002_1_747

5. Citrate synthase (CS), EC 2.3.3.3
   Acetyl-CoA + H2O + Oxaloacetate => Citrate + CoA + H+  (cytosol)
   Genes: NZ_CP027002_1_2192 or NZ_CP027002_1_275

6. ATP-Citrate lyase (ACITL), EC 4.1.3.6
   ATP + Citrate + CoA => Acetyl-CoA + ADP + Oxaloacetate + Phosphate  (cytosol)

7. Aconitase (ACONT), EC 4.2.1.3
   Citrate <=> Isocitrate  (cytosol)
   Genes: NZ_CP027002_1_2198

8. Aconitase (half-reaction B, Isocitrate hydro-lyase) (ACONTb), EC 4.2.1.3
   Cis-Aconitate + H2O <=> Isocitrate  (cytosol)
   Genes: NZ_CP027002_1_2198

9. Isocitrate dehydrogenase (NADP) (ICDHyr), EC 1.1.1.42
   Isocitrate + NADP+ <=> 2-Oxoglutarate + CO2 + NADPH  (cytosol)
   Genes: NZ_CP027002_1_277

10. 2-Oxogluterate dehydrogenase (AKGDH), EC 2.3.1.61
   2-Oxoglutarate + CoA + NAD+ => CO2 + NADH + Succinyl-CoA  (cytosol)

11. Ferredoxin oxidoreductase (OOR2)
   2-Oxoglutarate + CoA + Ferredoxin (oxidized form 4:2) => CO2 + H+ + Succinyl-CoA + Ferredoxin (reduced form 4:2)  (cytosol)

12. Aconitase (half-reaction A, Citrate hydro-lyase) (ACONTa), EC 4.2.1.3
   Citrate <=> Cis-Aconitate + H2O  (cytosol)
   Genes: NZ_CP027002_1_2198

13. Succinate dehydrogenase (SUCD1), EC 1.3.5.1
   FADH2 + Fumarate => FAD + Succinate  (cytosol)
   Genes: NZ_CP027002_1_1546 or (NZ_CP027002_1_2257 and NZ_CP027002_1_2258)

Genes: NZ_CP027002_1_2198, NZ_CP027002_1_2192, NZ_CP027002_1_275, NZ_CP027002_1_2302, NZ_CP027002_1_2303, NZ_CP027002_1_277, NZ_CP027002_1_3284, NZ_CP027002_1_747, NZ_CP027002_1_1546, NZ_CP027002_1_2257, NZ_CP027002_1_2258